Cardiolipin Biosynthesis CL(a-15:0/17:0/17:0/20:0) (SMP0224415)

Organism: Homo sapiens
Category: Metabolite Pathway / Metabolic

Summary:
Cardiolipin (CL) is an important component of the inner mitochondrial membrane where it constitutes about 20% of the total lipid composition. It is essential for the optimal function of numerous enzymes that are involved in mitochondrial energy metabolism (Wikipedia). Cardiolipin biosynthesis occurs mainly in the mitochondria, but there also exists an alternative synthesis route for CDP-diacylglycerol that takes place in the endoplasmic reticulum. This second route may supplement this pathway. All membrane-localized enzymes are coloured dark green in the image. First, dihydroxyacetone phosphate (or glycerone phosphate) from glycolysis is used by the cytosolic enzyme glycerol-3-phosphate dehydrogenase [NAD(+)] to synthesize sn-glycerol 3-phosphate. Second, the mitochondrial outer membrane enzyme glycerol-3-phosphate acyltransferase esterifies an acyl-group to the sn-1 position of sn-glycerol 3-phosphate to form 1-acyl-sn-glycerol 3-phosphate (lysophosphatidic acid or LPA). Third, the enzyme 1-acyl-sn-glycerol-3-phosphate acyltransferase converts LPA into phosphatidic acid (PA or 1,2-diacyl-sn-glycerol 3-phosphate) by esterifying an acyl-group to the sn-2 position of the glycerol backbone. PA is then transferred to the inner mitochondrial membrane to continue cardiolipin synthesis. Fourth, magnesium-dependent phosphatidate cytidylyltransferase catalyzes the conversion of PA into CDP-diacylglycerol. Fifth, CDP-diacylglycerol--glycerol-3-phosphate 3-phosphatidyltransferase synthesizes phosphatidylglycerophosphate (PGP). Sixth, phosphatidylglycerophosphatase and protein-tyrosine phosphatase dephosphorylates PGP to form phosphatidylglycerol (PG). Last, cardiolipin synthase catalyzes the synthesis of cardiolipin by transferring a phosphatidyl group from a second CDP-diacylglycerol to PG. It requires a divalent metal cation cofactor.

References:
PMID 16678169, PMID 21173190, PMID 22409430, PMID 18238778, PMID 24549054, PMID 7772607, PMID 14702039, PMID 17974005